One subsystem of LPL_RA8 (Devlin-Moyer/macaw), a genome-scale metabolic model of Lactiplantibacillus plantarum WCFS1: 3 reactions and 3 genes.

- dTDP-2,6-dideoxy-D-glycero-hex-2-enos-4-ulose + NADH-P-OR-NOP + 2 H+ -> dTDP-4-dehydro-2,6-dideoxy-alpha-D-allose + NAD(P)+ in the system. dTDP-(2R,6S)-6-hydroxy-2-methyl-3-oxo-3,6-dihydro-2H-pyran-4-olate 3-ketoreductase (dTDP-4-dehydro-2,6-dideoxy-alpha-D-allose-forming), encoded by lp_3100. PMID 18345667.
- alpha-D-glucopyranose 1-phosphate + H+ + dTTP <-> dTDP-alpha-D-glucose + diphosphate in the system. glucose-1-phosphate thymidylyltransferase;dTDP-glucose pyrophosphorylase (EC 2.7.7.24), encoded by lp_1186.
- dTDP-alpha-D-glucose -> dTDP-4-dehydro-6-deoxy-alpha-D-glucopyranose + H2O in the system. dTDP-glucose 4,6-dehydratase;dTDP-glucose-4,6-dehydratase;dTDP-D-glucose 4,6-dehydratase (EC 4.2.1.46), encoded by lp_1189.

Genes: lp_3100, lp_1186, lp_1189

Subsystem: dTDP-L-mycarose biosynthesis